Cardiolipin Biosynthesis CL(15:0/i-15:0/i-19:0/i-19:0) (SMP0223076)

Organism: Homo sapiens
Category: Metabolic

Description
Cardiolipin (CL) is an important component of the inner mitochondrial membrane where it constitutes about 20% of the total lipid composition. It is essential for the optimal function of numerous enzymes that are involved in mitochondrial energy metabolism (Wikipedia). Cardiolipin biosynthesis occurs mainly in the mitochondria, but there also exists an alternative synthesis route for CDP-diacylglycerol that takes place in the endoplasmic reticulum. This second route may supplement this pathway. All membrane-localized enzymes are coloured dark green in the image. First, dihydroxyacetone phosphate (or glycerone phosphate) from glycolysis is used by the cytosolic enzyme glycerol-3-phosphate dehydrogenase [NAD(+)] to synthesize sn-glycerol 3-phosphate. Second, the mitochondrial outer membrane enzyme glycerol-3-phosphate acyltransferase esterifies an acyl-group to the sn-1 position of sn-glycerol 3-phosphate to form 1-acyl-sn-glycerol 3-phosphate (lysophosphatidic acid or LPA). Third, the enzyme 1-acyl-sn-glycerol-3-phosphate acyltransferase converts LPA into phosphatidic acid (PA or 1,2-diacyl-sn-glycerol 3-phosphate) by esterifying an acyl-group to the sn-2 position of the glycerol backbone. PA is then transferred to the inner mitochondrial membrane to continue cardiolipin synthesis. Fourth, magnesium-dependent phosphatidate cytidylyltransferase catalyzes the conversion of PA into CDP-diacylglycerol. Fifth, CDP-diacylglycerol--glycerol-3-phosphate 3-phosphatidyltransferase synthesizes phosphatidylglycerophosphate (PGP). Sixth, phosphatidylglycerophosphatase and protein-tyrosine phosphatase dephosphorylates PGP to form phosphatidylglycerol (PG). Last, cardiolipin synthase catalyzes the synthesis of cardiolipin by transferring a phosphatidyl group from a second CDP-diacylglycerol to PG. It requires a divalent metal cation cofactor.

Reactions among these elements
1. Dihydroxyacetone phosphate + NADH => Glycerol 3-phosphate + NAD; catalysed by Glycerol-3-phosphate dehydrogenase [NAD(+)], cytoplasmic (GPD1)
2. CDP-DG(15:0/15:0) + Glycerol 3-phosphate => PGP(15:0/15:0) + Cytidine monophosphate; catalysed by CDP-diacylglycerol--glycerol-3-phosphate 3-phosphatidyltransferase, mitochondrial

Proteins
Glycerol-3-phosphate dehydrogenase [NAD(+)], cytoplasmic (GPD1, P21695); 1-Acyl-sn-glycerol-3-phosphate acyltransferase epsilon (AGPAT5, Q9NUQ2); Phosphatidate cytidylyltransferase 2 (CDS2, O95674); CDP-diacylglycerol--glycerol-3-phosphate 3-phosphatidyltransferase, mitochondrial (PGS1, Q32NB8); Phosphatidylglycerophosphatase and protein-tyrosine phosphatase 1 (PTPMT1, Q8WUK0); Cardiolipin synthase (CRLS1, Q9UJA2); Glycerol-3-phosphate acyltransferase

Genes in the diagram
GPAM

Metabolites
CDP-DG(15:0/15:0); Coenzyme A; Cytidine monophosphate; Cytidine triphosphate; Dihydroxyacetone phosphate; Glycerol 3-phosphate; Hydrogen Ion; LysoPA(15:0/0:0); NAD; NADH; Oleoyl-CoA; PA(15:0/15:0); PG(16:0/16:0); PGP(15:0/15:0); Phosphate; Pyrophosphate; Tetradecanoyl-CoA ; Water

References
PMID 16678169, PMID 21173190, PMID 22409430, PMID 18238778, PMID 16460752, PMID 24549054, PMID 7772607, PMID 14702039, PMID 17974005